A KEGG organism pathway
Organism: Kutzneria buriramensis (Prokaryotes > Bacteria > Actinomycetota > Kutzneria)
The steps and any description are KEGG's general ones. This genome's genes are matched to them by orthology.
Only part of this genome's gene assignments is listed here.

## Reaction sequence 1 (genes listed for only part of it)
1) D-Fructose 6-phosphate => D-Glucosamine 6-phosphate. Reaction R00768.
2) D-Glucosamine 6-phosphate => alpha-D-Glucosamine 1-phosphate. alpha-D-Glucosamine 1-phosphate <=> D-Glucosamine 6-phosphate (R02060, EC 5.4.2.10). Catalysed by phosphoglucosamine mutase: glmM (Q4V65_29365).
3) alpha-D-Glucosamine 1-phosphate => N-Acetyl-alpha-D-glucosamine 1-phosphate. Acetyl-CoA + alpha-D-Glucosamine 1-phosphate <=> CoA + N-Acetyl-alpha-D-glucosamine 1-phosphate (R05332, EC 2.3.1.157). Catalysed by bifunctional UDP-N-acetylglucosamine pyrophosphorylase / glucosamine-1-phosphate N-acetyltransferase: glmU (Q4V65_22050).
4) N-Acetyl-alpha-D-glucosamine 1-phosphate => UDP-N-acetyl-alpha-D-glucosamine. UTP + N-Acetyl-alpha-D-glucosamine 1-phosphate <=> Diphosphate + UDP-N-acetyl-alpha-D-glucosamine (R00416, EC 2.7.7.23). Catalysed by bifunctional UDP-N-acetylglucosamine pyrophosphorylase / glucosamine-1-phosphate N-acetyltransferase: glmU.
5) UDP-N-acetyl-alpha-D-glucosamine => UDP-N-acetyl-3-(1-carboxyvinyl)-D-glucosamine. Phosphoenolpyruvate + UDP-N-acetyl-alpha-D-glucosamine <=> UDP-N-acetyl-3-(1-carboxyvinyl)-D-glucosamine + Orthophosphate (R00660, EC 2.5.1.7). Catalysed by UDP-N-acetylglucosamine 1-carboxyvinyltransferase: murA (Q4V65_31935).
6) UDP-N-acetyl-3-(1-carboxyvinyl)-D-glucosamine => UDP-N-acetylmuramate. Reaction R03191 or R03192.

## Reaction sequence 2 (genes listed for only part of it)
1) D-Glucose 1-phosphate => dTDP-glucose. dTTP + D-Glucose 1-phosphate <=> Diphosphate + dTDP-glucose (R02328, EC 2.7.7.24). Catalysed by glucose-1-phosphate thymidylyltransferase: rfbA (Q4V65_28800).
2) dTDP-glucose => dTDP-4-oxo-6-deoxy-D-glucose. dTDP-glucose <=> dTDP-4-oxo-6-deoxy-D-glucose + H2O (R06513, EC 4.2.1.46). Catalysed by dTDP-glucose 4,6-dehydratase: rfbB (Q4V65_30560).
3) dTDP-4-oxo-6-deoxy-D-glucose => dTDP-4-dehydro-beta-L-rhamnose. Reaction R06514.
4) dTDP-4-dehydro-beta-L-rhamnose => dTDP-L-rhamnose. dTDP-L-rhamnose + NADP+ <=> dTDP-4-dehydro-beta-L-rhamnose + NADPH + H+ (R02777, EC 1.1.1.133). Catalysed by dTDP-4-dehydrorhamnose reductase: rfbD (Q4V65_30565).

## Reaction sequence 3 (genes listed for only part of it)
1) alpha-D-Glucose => alpha-D-Glucose 6-phosphate. Polyphosphate + alpha-D-Glucose <=> Polyphosphate + alpha-D-Glucose 6-phosphate (R02189, EC 2.7.1.63). Catalysed by polyphosphate glucokinase: ppgK (Q4V65_35580).
2) alpha-D-Glucose 6-phosphate => D-Glucose 1-phosphate. D-Glucose 1-phosphate <=> alpha-D-Glucose 6-phosphate (R00959, EC 5.4.2.2). Catalysed by phosphoglucomutase: pgm (Q4V65_35965).
3) D-Glucose 1-phosphate => UDP-glucose. Reaction R00289.

## Reaction sequence 4
1) alpha-D-Galactose => alpha-D-Galactose 1-phosphate. ATP + alpha-D-Galactose <=> ADP + alpha-D-Galactose 1-phosphate (R01092, EC 2.7.1.6). Catalysed by galactokinase: galK (Q4V65_35230).
2) alpha-D-Galactose 1-phosphate => UDP-alpha-D-galactose. UDP-glucose + alpha-D-Galactose 1-phosphate <=> D-Glucose 1-phosphate + UDP-alpha-D-galactose (R00955, EC 2.7.7.12). Catalysed by UDPglucose--hexose-1-phosphate uridylyltransferase: galT (Q4V65_22445).

## Reaction sequence 5 (genes listed for only part of it)
1) dTDP-4-oxo-6-deoxy-D-glucose => dTDP-4-oxo-6-deoxy-D-allose. Reaction R06437.
2) dTDP-4-oxo-6-deoxy-D-allose => dTDP-6-deoxy-D-allose. dTDP-6-deoxy-D-allose + NAD+ <=> dTDP-4-oxo-6-deoxy-D-allose + NADH + H+ (R06438, EC 1.1.1.364). Catalysed by dTDP-4-dehydro-6-deoxy-alpha-D-gulose 4-ketoreductase: Q4V65_32160. Alternatively: dTDP-6-deoxy-D-allose + NADP+ <=> dTDP-4-oxo-6-deoxy-D-allose + NADPH + H+ (R10573, EC 1.1.1.364). Catalysed by dTDP-4-dehydro-6-deoxy-alpha-D-gulose 4-ketoreductase: Q4V65_32160.

## Further reactions
* dTDP-3-methyl-4-oxo-2,6-dideoxy-D-glucose <=> dTDP-3-methyl-4-oxo-2,6-dideoxy-L-allose (R08934, EC 5.1.3.-). Catalysed by 5-epimerase: rfbC (Q4V65_30965).
* dTDP-4-oxo-2,6-dideoxy-D-allose <=> dTDP-4-oxo-2,6-dideoxy-L-mannose (R06433, EC 5.1.3.-). Catalysed by 5-epimerase: rfbC.
* dTDP-4-oxo-2,6-dideoxy-D-glucose => dTDP-4-oxo-2,3,6-trideoxy-D-glucose. dTDP-4-oxo-2,6-dideoxy-D-glucose + Reduced ferredoxin + H+ <=> dTDP-4-oxo-2,3,6-trideoxy-D-glucose + H2O + Oxidized ferredoxin (R08930, EC 4.2.1.164). Catalysed by dTDP-4-dehydro-2,6-dideoxy-D-glucose 3-dehydratase: rfbH (Q4V65_05545).
* dTDP-3-N,N-dimethylamino-2,3,6-trideoxy-4-keto-D-glucose <=> dTDP-3-N,N-dimethylamino-4-oxo-2,3,6-trideoxy-L-allose (R11046, EC 5.1.3.-). Catalysed by 5-epimerase: rfbC.
* D-Glucose 1-phosphate => CDP-glucose. CTP + D-Glucose 1-phosphate <=> Diphosphate + CDP-glucose (R00956, EC 2.7.7.33). Catalysed by glucose-1-phosphate cytidylyltransferase: Q4V65_17760.
* GDP-mannose => GDP-4-dehydro-6-deoxy-D-mannose. GDP-mannose <=> GDP-4-dehydro-6-deoxy-D-mannose + H2O (R00888, EC 4.2.1.47). Catalysed by GDPmannose 4,6-dehydratase: gmd (Q4V65_01190).
* dTDP-4-oxo-6-deoxy-D-glucose => dTDP-4-amino-4,6-dideoxy-D-galactose. dTDP-4-amino-4,6-dideoxy-D-galactose + 2-Oxoglutarate <=> dTDP-4-oxo-6-deoxy-D-glucose + L-Glutamate (R04438, EC 2.6.1.59). Catalysed by dTDP-4-amino-4,6-dideoxygalactose transaminase: rffA (Q4V65_19865).
* UDP-N-acetyl-alpha-D-glucosamine <=> UDP-N-acetyl-D-mannosamine (R00420, EC 5.1.3.14). Catalysed by UDP-N-acetylglucosamine 2-epimerase (non-hydrolysing): wecB (Q4V65_18130), wecB (Q4V65_19135).
* UDP-glucose <=> UDP-alpha-D-galactose (R00291, EC 5.1.3.2). Catalysed by UDP-glucose 4-epimerase: Q4V65_28295, galE (Q4V65_35225).
* dTDP-3-amino-2,3,6-trideoxy-C-methyl-D-erythro-hexopyranos-4-ulose <=> dTDP-L-4-oxovancosamine (R06628, EC 5.1.3.-). Catalysed by 5-epimerase: rfbC.
* dTDP-3-amino-2,3,6-trideoxy-4-keto-D-glucose <=> dTDP-3-amino-4-oxo-2,3,6-trideoxy-L-allose (R11138). Catalysed by 5-epimerase: rfbC.
* D-Glucose 1-phosphate => ADP-glucose. ATP + D-Glucose 1-phosphate <=> Diphosphate + ADP-glucose (R00948, EC 2.7.7.27). Catalysed by glucose-1-phosphate adenylyltransferase: glgC (Q4V65_21270).
* dTDP-6-deoxy-beta-L-talose <=> dTDP-L-rhamnose (R10279, EC 5.1.3.25). Catalysed by dTDP-L-rhamnose 4-epimerase: Q4V65_22390.

The pathway described above: Biosynthesis of nucleotide sugars - Kutzneria buriramensis
KEGG pathway kbr01250
Class: Pathway map

## Modules complete in this genome
* UDP-Glc biosynthesis, Glc => UDP-Glc (M00549)
* UDP-Gal biosynthesis, Gal => UDP-Gal (M00554)
* dTDP-L-Rha biosynthesis, Glc-1P => dTDP-L-Rha (M00793)
* UDP-GlcNAc biosynthesis, prokaryotes, Fru-6P => UDP-GlcNAc (M00909)
* UDP-MurNAc biosynthesis, Fru-6P => UDP-MurNAc (M00995)
* UDP-Galf biosynthesis, UDP-Glc => UDP-Galf (M01004)
